# Valine, leucine and isoleucine degradation - Agrobacterium sp. RAC06
KEGG pathway agc00280
Organism: Agrobacterium sp. RAC06 (Prokaryotes > Bacteria > Alphaproteobacteria > Agrobacterium)
Derived from the reference map by orthology, which does not show that the pathway is active here.
Class: Metabolism > Amino acid metabolism

Propanoyl-CoA metabolism, propanoyl-CoA => succinyl-CoA (module M00741, complete in this genome):
1. Propanoyl-CoA => (S)-Methylmalonyl-CoA. ATP + Propanoyl-CoA + HCO3- <=> ADP + Orthophosphate + (S)-Methylmalonyl-CoA (R01859, EC 6.4.1.3). Catalysed by propionyl-CoA carboxylase alpha subunit: BSY240_3786; propionyl-CoA carboxylase beta subunit: BSY240_3790; acetyl-CoA/propionyl-CoA/long-chain acyl-CoA carboxylase, biotin carboxylase, biotin carboxyl carrier protein: BSY240_2182.
2. (S)-Methylmalonyl-CoA <=> (R)-Methylmalonyl-CoA. (R)-Methylmalonyl-CoA <=> (S)-Methylmalonyl-CoA (R02765, EC 5.1.99.1). Catalysed by methylmalonyl-CoA/ethylmalonyl-CoA epimerase: mce (BSY240_1082).
3. (R)-Methylmalonyl-CoA <=> Succinyl-CoA (R00833, EC 5.4.99.2). Catalysed by methylmalonyl-CoA mutase: BSY240_3785.

Leucine degradation, leucine => acetoacetate + acetyl-CoA (module M00036, partly present):
1. L-Leucine <=> 4-Methyl-2-oxopentanoate. L-Leucine + 2-Oxoglutarate <=> 4-Methyl-2-oxopentanoate + L-Glutamate (R01090, EC 2.6.1.42). Catalysed by branched-chain amino acid aminotransferase: BSY240_1740, ilvE (BSY240_2061).
2. 4-Methyl-2-oxopentanoate + Enzyme N6-(lipoyl)lysine => [Dihydrolipoyllysine-residue (2-methylpropanoyl)transferase] S-(3-methylbutanoyl)dihydrolipoyllysine. 4-Methyl-2-oxopentanoate + Thiamin diphosphate <=> 3-Methyl-1-hydroxybutyl-ThPP + CO2 (R07601, EC 1.2.4.4). Catalysed by 2-oxoisovalerate dehydrogenase E1 component subunit alpha: BSY240_3565; 2-oxoisovalerate dehydrogenase E1 component subunit beta: BSY240_3564. Then: 3-Methyl-1-hydroxybutyl-ThPP + Enzyme N6-(lipoyl)lysine <=> [Dihydrolipoyllysine-residue (2-methylpropanoyl)transferase] S-(3-methylbutanoyl)dihydrolipoyllysine + Thiamin diphosphate (R07602, EC 1.2.4.4). Catalysed by 2-oxoisovalerate dehydrogenase E1 component subunit alpha: BSY240_3565; 2-oxoisovalerate dehydrogenase E1 component subunit beta: BSY240_3564.
3. [Dihydrolipoyllysine-residue (2-methylpropanoyl)transferase] S-(3-methylbutanoyl)dihydrolipoyllysine => 3-Methylbutanoyl-CoA + Enzyme N6-(dihydrolipoyl)lysine. 3-Methylbutanoyl-CoA + Enzyme N6-(dihydrolipoyl)lysine <=> CoA + [Dihydrolipoyllysine-residue (2-methylpropanoyl)transferase] S-(3-methylbutanoyl)dihydrolipoyllysine (R04097, EC 2.3.1.168). Catalysed by 2-oxoisovalerate dehydrogenase E2 component (dihydrolipoyl transacylase): BSY240_3563.
4. Enzyme N6-(dihydrolipoyl)lysine => Enzyme N6-(lipoyl)lysine. Enzyme N6-(dihydrolipoyl)lysine + NAD+ <=> Enzyme N6-(lipoyl)lysine + NADH + H+ (R07618, EC 1.8.1.4). Catalysed by dihydrolipoyl dehydrogenase: lpdA (BSY240_3124), lpdA (BSY240_3562), lpdA (BSY240_689).
5. From the product of step 3: 3-Methylbutanoyl-CoA => 3-Methylcrotonyl-CoA. 3-Methylbutanoyl-CoA + FAD <=> 3-Methylcrotonyl-CoA + FADH2 (R04095, EC 1.3.8.4). Catalysed by isovaleryl-CoA dehydrogenase: BSY240_3561.
6. 3-Methylcrotonyl-CoA => 3-Methylglutaconyl-CoA. ATP + 3-Methylcrotonyl-CoA + HCO3- <=> ADP + Orthophosphate + 3-Methylglutaconyl-CoA (R04138, EC 6.4.1.4). Catalysed by 3-methylcrotonyl-CoA carboxylase alpha subunit: BSY240_3559; 3-methylcrotonyl-CoA carboxylase beta subunit: BSY240_3560.
7. 3-Methylglutaconyl-CoA <=> (S)-3-Hydroxy-3-methylglutaryl-CoA. Reaction R02085. No gene is listed for this step.
8. (S)-3-Hydroxy-3-methylglutaryl-CoA => Acetoacetate. Reaction R01360. No gene is listed for this step.

Further reactions:
3-Methyl-2-oxobutanoic acid + Thiamin diphosphate => 2-Methyl-1-hydroxypropyl-ThPP. 3-Methyl-2-oxobutanoic acid + Thiamin diphosphate <=> 2-Methyl-1-hydroxypropyl-ThPP + CO2 (R07599, EC 1.2.4.4). Catalysed by 2-oxoisovalerate dehydrogenase E1 component subunit alpha: BSY240_3565; 2-oxoisovalerate dehydrogenase E1 component subunit beta: BSY240_3564.
2-Methyl-1-hydroxypropyl-ThPP + Enzyme N6-(lipoyl)lysine <=> [Dihydrolipoyllysine-residue (2-methylpropanoyl)transferase] S-(2-methylpropanoyl)dihydrolipoyllysine + Thiamin diphosphate (R07600, EC 1.2.4.4). Catalysed by 2-oxoisovalerate dehydrogenase E1 component subunit alpha: BSY240_3565; 2-oxoisovalerate dehydrogenase E1 component subunit beta: BSY240_3564.
(S)-3-Methyl-2-oxopentanoic acid + Thiamin diphosphate => 2-Methyl-1-hydroxybutyl-ThPP. (S)-3-Methyl-2-oxopentanoic acid + Thiamin diphosphate <=> 2-Methyl-1-hydroxybutyl-ThPP + CO2 (R07603, EC 1.2.4.4). Catalysed by 2-oxoisovalerate dehydrogenase E1 component subunit alpha: BSY240_3565; 2-oxoisovalerate dehydrogenase E1 component subunit beta: BSY240_3564.
Enzyme N6-(lipoyl)lysine + 2-Methyl-1-hydroxybutyl-ThPP => [Dihydrolipoyllysine-residue (2-methylpropanoyl)transferase] S-(2-methylbutanoyl)dihydrolipoyllysine + Thiamin diphosphate. 2-Methyl-1-hydroxybutyl-ThPP + Enzyme N6-(lipoyl)lysine <=> [Dihydrolipoyllysine-residue (2-methylpropanoyl)transferase] S-(2-methylbutanoyl)dihydrolipoyllysine + Thiamin diphosphate (R07604, EC 1.2.4.4). Catalysed by 2-oxoisovalerate dehydrogenase E1 component subunit alpha: BSY240_3565; 2-oxoisovalerate dehydrogenase E1 component subunit beta: BSY240_3564.
[Dihydrolipoyllysine-residue (2-methylpropanoyl)transferase] S-(2-methylbutanoyl)dihydrolipoyllysine => (S)-2-Methylbutanoyl-CoA + Enzyme N6-(dihydrolipoyl)lysine. (S)-2-Methylbutanoyl-CoA + Enzyme N6-(dihydrolipoyl)lysine <=> CoA + [Dihydrolipoyllysine-residue (2-methylpropanoyl)transferase] S-(2-methylbutanoyl)dihydrolipoyllysine (R03174, EC 2.3.1.168). Catalysed by 2-oxoisovalerate dehydrogenase E2 component (dihydrolipoyl transacylase): BSY240_3563.
(S)-2-Methylbutanoyl-CoA => 2-Methylbut-2-enoyl-CoA. (S)-2-Methylbutanoyl-CoA + Acceptor <=> 2-Methylbut-2-enoyl-CoA + Reduced acceptor (R03172, EC 1.3.8.1). Catalysed by butyryl-CoA dehydrogenase: BSY240_3569.
2-Methylbut-2-enoyl-CoA => (2S,3S)-3-Hydroxy-2-methylbutanoyl-CoA. (2S,3S)-3-Hydroxy-2-methylbutanoyl-CoA <=> 2-Methylbut-2-enoyl-CoA + H2O (R04204, EC 4.2.1.17). Catalysed by enoyl-CoA hydratase: BSY240_2448; 3-hydroxyacyl-CoA dehydrogenase / enoyl-CoA hydratase / 3-hydroxybutyryl-CoA epimerase: BSY240_2310.
(2S,3S)-3-Hydroxy-2-methylbutanoyl-CoA <=> 2-Methylacetoacetyl-CoA. (2S,3S)-3-Hydroxy-2-methylbutanoyl-CoA + NAD+ <=> 2-Methylacetoacetyl-CoA + NADH + H+ (R04203, EC 1.1.1.35). Catalysed by 3-hydroxyacyl-CoA dehydrogenase / enoyl-CoA hydratase / 3-hydroxybutyryl-CoA epimerase: BSY240_2310.
Acetyl-CoA <=> Acetoacetyl-CoA. 2 Acetyl-CoA <=> CoA + Acetoacetyl-CoA (R00238, EC 2.3.1.9). Catalysed by acetyl-CoA C-acetyltransferase: BSY240_2312, phbA (BSY240_3064), BSY240_3568.
[Dihydrolipoyllysine-residue (2-methylpropanoyl)transferase] S-(2-methylpropanoyl)dihydrolipoyllysine => 2-Methylpropanoyl-CoA + Enzyme N6-(dihydrolipoyl)lysine. 2-Methylpropanoyl-CoA + Enzyme N6-(dihydrolipoyl)lysine <=> CoA + [Dihydrolipoyllysine-residue (2-methylpropanoyl)transferase] S-(2-methylpropanoyl)dihydrolipoyllysine (R02662, EC 2.3.1.168). Catalysed by 2-oxoisovalerate dehydrogenase E2 component (dihydrolipoyl transacylase): BSY240_3563.
2-Methylpropanoyl-CoA => 2-Methylprop-2-enoyl-CoA. 2-Methylpropanoyl-CoA + Acceptor <=> 2-Methylprop-2-enoyl-CoA + Reduced acceptor (R02661, EC 1.3.8.1). Catalysed by butyryl-CoA dehydrogenase: BSY240_3569.
2-Methylprop-2-enoyl-CoA => (S)-3-Hydroxyisobutyryl-CoA. 2-Methylprop-2-enoyl-CoA + H2O <=> (S)-3-Hydroxyisobutyryl-CoA (R04224, EC 4.2.1.17). Catalysed by enoyl-CoA hydratase: BSY240_2448; 3-hydroxyacyl-CoA dehydrogenase / enoyl-CoA hydratase / 3-hydroxybutyryl-CoA epimerase: BSY240_2310.
(S)-3-Hydroxyisobutyrate <=> (S)-Methylmalonate semialdehyde. (S)-3-Hydroxyisobutyrate + NAD+ <=> (S)-Methylmalonate semialdehyde + NADH + H+ (R05066, EC 1.1.1.31). Catalysed by 3-hydroxyisobutyrate dehydrogenase: BSY240_1350, mmsB (BSY240_3570).
(S)-Methylmalonate semialdehyde => Methylmalonate. (S)-Methylmalonate semialdehyde + NAD+ + H2O <=> Methylmalonate + NADH + H+ (R03869, EC 1.2.1.3). Catalysed by aldehyde dehydrogenase (NAD+): BSY240_2780, BSY240_4093.
3-Methylcrotonyl-CoA <=> 3-Hydroxyisovaleryl-CoA. 3-Hydroxyisovaleryl-CoA <=> 3-Methylcrotonyl-CoA + H2O (R04137, EC 4.2.1.17). Catalysed by enoyl-CoA hydratase: BSY240_2448; 3-hydroxyacyl-CoA dehydrogenase / enoyl-CoA hydratase / 3-hydroxybutyryl-CoA epimerase: BSY240_2310.
Acetoacetate => Acetoacetyl-CoA. ATP + Acetoacetate + CoA <=> AMP + Diphosphate + Acetoacetyl-CoA (R01357, EC 6.2.1.16). Catalysed by acetoacetyl-CoA synthetase: BSY240_2069.
L-Valine <=> 3-Methyl-2-oxobutanoic acid. L-Valine + 2-Oxoglutarate <=> 3-Methyl-2-oxobutanoic acid + L-Glutamate (R01214, EC 2.6.1.42). Catalysed by branched-chain amino acid aminotransferase: BSY240_1740, ilvE.
2-Methyl-3-oxopropanoate => Propanoyl-CoA. 2-Methyl-3-oxopropanoate + CoA + NAD+ <=> Propanoyl-CoA + CO2 + NADH + H+ (R00922, EC 1.2.1.27). Catalysed by malonate-semialdehyde dehydrogenase (acetylating) / methylmalonate-semialdehyde dehydrogenase: mmsA (BSY240_2058).
L-Isoleucine <=> (S)-3-Methyl-2-oxopentanoic acid. L-Isoleucine + 2-Oxoglutarate <=> (S)-3-Methyl-2-oxopentanoic acid + L-Glutamate (R02199, EC 2.6.1.42). Catalysed by branched-chain amino acid aminotransferase: BSY240_1740, ilvE.
L-3-Aminoisobutanoate <=> (S)-Methylmalonate semialdehyde. L-Alanine + (S)-Methylmalonate semialdehyde <=> Pyruvate + L-3-Aminoisobutanoate (R04187, EC 2.6.1.18). Catalysed by beta-alanine--pyruvate transaminase: BSY240_4254.

Other genes on the map:
BSY240_311: NAD-binding of NADP-dependent 3-hydroxyisobutyrate dehydrogenase family protein

Modules complete in this genome:
Propanoyl-CoA metabolism, propanoyl-CoA => succinyl-CoA (M00741)
